Phosphatidylcholine Biosynthesis PC(22:4(7Z,10Z,13Z,16Z)/22:1(13Z)) (SMP0014903, PW015774)

Organism: Homo sapiens
Category: Metabolite Pathway / Metabolic

Steps
1. PS(22:4(7Z,10Z,13Z,16Z)/22:1(13Z)) => Carbon dioxide + PE(22:4(7Z,10Z,13Z,16Z)/22:1(13Z)); enzyme: Phosphatidylserine decarboxylase proenzyme (PISD)
2. S-Adenosylmethionine + PE(22:4(7Z,10Z,13Z,16Z)/22:1(13Z)) => S-Adenosylhomocysteine + PE-NMe(22:4(7Z,10Z,13Z,16Z)/22:1(13Z)); enzyme: Phosphatidylethanolamine N-methyltransferase (PEMT)
3. PE-NMe(22:4(7Z,10Z,13Z,16Z)/22:1(13Z)) + S-Adenosylmethionine => S-Adenosylhomocysteine + PE-NMe2(22:4(7Z,10Z,13Z,16Z)/22:1(13Z)); enzyme: Phosphatidylethanolamine N-methyltransferase (PEMT); EC 2.1.1.71
4. PE-NMe2(22:4(7Z,10Z,13Z,16Z)/22:1(13Z)) + S-Adenosylmethionine => S-Adenosylhomocysteine + PC(22:4(7Z,10Z,13Z,16Z)/22:1(13Z)); enzyme: Phosphatidylethanolamine N-methyltransferase (PEMT); EC 2.1.1.71
5. Ethanolamine + Adenosine triphosphate => Adenosine diphosphate + Hydrogen Ion + O-Phosphoethanolamine; enzyme: Choline kinase alpha (CHKA); EC 2.7.1.82
6. Cytidine triphosphate + O-Phosphoethanolamine => CDP-Ethanolamine + Pyrophosphate; enzyme: Ethanolamine-phosphate cytidylyltransferase (PCYT2); EC 2.7.7.14
7. CDP-Ethanolamine + DG(22:4(7Z,10Z,13Z,16Z)/22:1(13Z)/0:0) => Cytidine monophosphate + PE(22:4(7Z,10Z,13Z,16Z)/22:1(13Z)); enzyme: Choline/ethanolaminephosphotransferase 1 (CEPT1)
8. Choline + Adenosine triphosphate => Adenosine diphosphate + Phosphorylcholine; enzyme: Choline kinase alpha (CHKA)
9. Cytidine triphosphate + Phosphorylcholine => CDP-Choline + Pyrophosphate; enzyme: Choline-phosphate cytidylyltransferase A (PCYT1A); EC 2.7.7.15
10. DG(22:4(7Z,10Z,13Z,16Z)/22:1(13Z)/0:0) + CDP-Choline => Cytidine monophosphate + PC(22:4(7Z,10Z,13Z,16Z)/22:1(13Z)) + Hydrogen Ion; enzyme: Choline/ethanolaminephosphotransferase 1 (CEPT1)

Proteins
Phosphatidylethanolamine N-methyltransferase (PEMT, Q9UBM1); Phosphatidylserine decarboxylase proenzyme (PISD, Q9UG56); Ethanolamine-phosphate cytidylyltransferase (PCYT2, Q99447); Choline/ethanolaminephosphotransferase 1 (CEPT1, Q9Y6K0); Choline kinase alpha (CHKA, P35790); Choline-phosphate cytidylyltransferase A (PCYT1A, P49585)

Metabolites
Adenosine diphosphate; Adenosine triphosphate; CDP-Choline; CDP-Ethanolamine; Carbon dioxide; Choline; Cytidine monophosphate; Cytidine triphosphate; DG(22:4(7Z,10Z,13Z,16Z)/22:1(13Z)/0:0); Ethanolamine; Hydrogen Ion; O-Phosphoethanolamine; PC(22:4(7Z,10Z,13Z,16Z)/22:1(13Z)); PE(22:4(7Z,10Z,13Z,16Z)/22:1(13Z)); PE-NMe(22:4(7Z,10Z,13Z,16Z)/22:1(13Z)); PE-NMe2(22:4(7Z,10Z,13Z,16Z)/22:1(13Z)); PS(22:4(7Z,10Z,13Z,16Z)/22:1(13Z)); Phosphorylcholine; Pyrophosphate; S-Adenosylhomocysteine; S-Adenosylmethionine

Summary
Phosphatidylcholines (PC) are a class of phospholipids that incorporate a phosphocholine headgroup into a diacylglycerol backbone. They are the most abundant phospholipid in eukaryotic cell membranes and has both structural and signalling roles. In eukaryotes, there exist two phosphatidylcholine biosynthesis pathways: the Kennedy pathway and the methylation pathway. The Kennedy pathway begins with the direct phosphorylation of free choline into phosphocholine followed by conversion into CDP-choline and subsequently phosphatidylcholine. It is the major synthesis route in animals. The methylation pathway involves the 3 successive methylations of phosphatidylethanolamine to form phosphatidylcholine. The first reaction of the Kennedy pathway involves the cytosol-localized enzyme choline/ethanolamine kinase catalyzing the conversion of choline into phosphocholine. Second, choline-phosphate cytidylyltransferase, localized to the endoplasmic reticulum membrane, catalyzes the conversion of phosphocholine to CDP-choline. Last, choline/ethanolaminephosphotransferase catalyzes phosphatidylcholine biosynthesis from CDP-choline. It requires either magnesium or manganese ions as cofactors. A parallel Kennedy pathway forms phosphatidylethanolamine from ethanolamine - the only difference being a different enzyme, ethanolamine-phosphate cytidylyltransferase, catalyzing the second step. Phosphatidylethanolamine is also synthesized from phosphatidylserine in the mitochondrial membrane by phosphatidylserine decarboxylase. Phosphatidylethanolamine funnels into the methylation pathway in which phosphatidylethanolamine N-methyltransferase (PEMT) then catalyzes three sequential N-methylation steps to convert phosphatidylethanolamine to phosphatidylcholine. PEMT uses S-adenosyl-L-methionine as a methyl donor.

References
PMID 19915674, PMID 22791820, PMID 10893425, PMID 24387990, PMID 24387991, PMID 7918629, PMID 9083101, PMID 14702039